Glycine, serine, alanine, and threonine metabolism in Streptococcus dysgalactiae subsp equisimilis AC 2713
Subsystem of AGORA2 Streptococcus dysgalactiae subsp equisimilis AC 2713, a genome-scale metabolic model of Streptococcus dysgalactiae subsp equisimilis AC 2713, version 2.01. It holds 11 reactions and 13 genes.

1. aspartate kinase, irreversible (ASPKi)
   L-aspartate + ATP => 4-Phospho-L-aspartate + ADP  (cytosol)
   Genes: 759913.3.276.peg

2. aspartate-semialdehyde dehydrogenase (ASAD), EC 1.2.1.11
   L-Aspartate 4-semialdehyde + NADP+ + phosphate <=> 4-Phospho-L-aspartate + H+ + NADPH  (cytosol)
   Genes: 759913.3.976_2.peg

3. choline dehydrogenase (CHOLD), EC 1.1.1.-, 1.1.1.1
   Choline + NAD+ => betaine aldehyde + H+ + NADH  (cytosol)
   Genes: SDSE_RS10955 or SDSE_RS10960

4. glycine cleavage complex (GCCb), EC 2.1.2.10
   S-Aminomethyldihydrolipoylprotein + 5,6,7,8-Tetrahydrofolate => Dihydrolipolprotein + 5,10-Methylenetetrahydrofolate + Ammonium  (cytosol)
   Genes: WP_003056410.1 or SDSE_RS10880

5. Glycine Hydroxymethyltransferase, Reversible (GHMT2r), EC 2.1.2.1
   L-serine + 5,6,7,8-Tetrahydrofolate <=> Glycine + H2O + 5,10-Methylenetetrahydrofolate  (cytosol)
   Genes: 759913.3.865.peg

6. homoserine dehydrogenase (NADH) (HSDx), EC 1.1.1.3
   L-homoserine + NAD+ <=> L-Aspartate 4-semialdehyde + H+ + NADH  (cytosol)
   Genes: 759913.3.818.peg

7. homoserine dehydrogenase (NADPH) (HSDy), EC 1.1.1.3
   L-homoserine + NADP+ <=> L-Aspartate 4-semialdehyde + H+ + NADPH  (cytosol)
   Genes: 759913.3.818.peg

8. homoserine kinase (HSK), EC 2.7.1.39
   ATP + L-homoserine => ADP + H+ + O-phosphonato-L-homoserine(2-)  (cytosol)
   Genes: 759913.3.819_6.peg

9. Threonine Synthase (THRS), EC 4.2.3.1
   H2O + O-phosphonato-L-homoserine(2-) => phosphate + L-threonine  (cytosol)
   Genes: 759913.3.46.peg

10. Phosphoserine Transaminase (PSERT), EC 2.6.1.52
   3-phosphonatooxypyruvate(3-) + L-glutamate => 2-Oxoglutarate + O-Phospho-L-serine  (cytosol)
   Genes: 759913.3.413_2.peg

11. Phosphoserine Phosphatase (L-Serine) (PSP_L), EC 3.1.3.3
   H2O + O-Phospho-L-serine => phosphate + L-serine  (cytosol)
   Genes: 759913.3.271_4.peg or 759913.3.671_4.peg